Fatty acid oxidation in Escherichia coli O104 H4 str 04 8351
Subsystem of AGORA2 Escherichia coli O104 H4 str 04 8351, a genome-scale metabolic model of Escherichia coli O104 H4 str 04 8351, version 2.01. It holds 21 reactions and 21 genes.

1. acetyl-CoA C-acyltransferase (butanoyl-CoA) (r) (ACACT2r), EC 2.3.1.16
   Acetyl-CoA + Butanoyl-CoA <=> 3-Oxohexanoyl-CoA + Coenzyme A  (cytosol)
   Genes: (EUDG_RS17350 or EUDG_RS09335) or (WP_000656052.1 or EUDG_RS17350 or EUDG_RS14750 or WP_001206184.1 or EUDG_RS09335)

2. acetyl-CoA C-acyltransferase (hexanoyl-CoA) (r) (ACACT3r), EC 2.3.1.16
   Acetyl-CoA + Hexanoyl-CoA (n-C6:0CoA) <=> 3-Oxooctanoyl-CoA + Coenzyme A  (cytosol)
   Genes: EUDG_RS17350 or EUDG_RS09335

3. acetyl-CoA C-acyltransferase (octanoyl-CoA) (r) (ACACT4r), EC 2.3.1.16
   Acetyl-CoA + Octanoyl-CoA (n-C8:0CoA) <=> 3-Oxodecanoyl-CoA + Coenzyme A  (cytosol)
   Genes: EUDG_RS17350 or EUDG_RS09335

4. acetyl-CoA C-acyltransferase (decanoyl-CoA) (r) (ACACT5r), EC 2.3.1.16
   Acetyl-CoA + Decanoyl-CoA (n-C10:0CoA) <=> 3-Oxododecanoyl-CoA + Coenzyme A  (cytosol)
   Genes: EUDG_RS17350 or EUDG_RS09335

5. acetyl-CoA C-acyltransferase (dodecanoyl-CoA) (r) (ACACT6r), EC 2.3.1.16
   Acetyl-CoA + Dodecanoyl-CoA (n-C12:0CoA) <=> 3-Oxotetradecanoyl-CoA + Coenzyme A  (cytosol)
   Genes: EUDG_RS17350 or EUDG_RS09335

6. acetyl-CoA C-acyltransferase (tetradecanoyl-CoA) (r) (ACACT7r), EC 2.3.1.16
   Acetyl-CoA + Tetradecanoyl-CoA (n-C14:0CoA) <=> 3-oxopalmitoyl-CoA(4-) + Coenzyme A  (cytosol)
   Genes: EUDG_RS09335 or EUDG_RS17350

7. O-Acylcarnitine acylhydrolase (ACAH)
   Water + O-Acylcarnitine <=> R total + L-Carnitine + proton  (cytosol)
   Genes: WP_000815435.1 or EUDG_RS02880

8. crotonobetainyl-CoA: carnitine CoA transferase (CRNCBCT), EC 2.8.3.21
   L-Carnitine + crotonobetainyl-CoA <=> L-Carnitinyl-CoA + crotonobetaine  (cytosol)
   Genes: EUDG_RS06265

9. Butyrobetainyl-CoA conversion to crotonobetainyl-CoA (BBTCOAOX)
   gamma-butyrobetainyl-CoA + Nicotinamide adenine dinucleotide <=> crotonobetainyl-CoA + proton + Nicotinamide adenine dinucleotide - reduced  (cytosol)

10. Acylcoa Hydrolase, Cis, Cis-11, 14-Eicosadienoyl Coenzyme A (CE4843HYDc)
   cis,cis-11,14-eicosadienoyl-CoA + Water => Coenzyme A + Cis,Cis-11,14-Eicosadienoic Acid + proton  (cytosol)
   Genes: EUDG_RS04715 or EUDG_RS18450

11. (13Z,16Z)-Docosadi-13,16-enoyl-CoA hydrolase (DCOAH)
   (13Z,16Z)-Docosadi-13,16-enoyl-CoA + Water <=> Coenzyme A + 13,16-Docosadienoic acid + 2 proton  (cytosol)
   Genes: EUDG_RS18450 or EUDG_RS04715

12. fatty-acyl-ACP hydrolase (FA80ACPHi), EC 3.1.2.21
   Water + Octanoyl-ACP (n-C8:0ACP) => acyl carrier protein + proton + octanoate (n-C8:0)  (cytosol)
   Genes: EUDG_RS04715 or EUDG_RS18450

13. Acetyl Coenzyme A Acp Transacylase (ACOATA), EC 2.3.1.38
   acyl carrier protein + Acetyl-CoA <=> Acetyl-ACP + Coenzyme A  (cytosol)
   Genes: EUDG_RS24345 and EUDG_RS24365

14. fatty-acyl-ACP hydrolase (FAACPH)
   Decanoyl-ACP (n-C10:0ACP) + Water <=> acyl carrier protein + caprate + proton  (cytosol)
   Genes: EUDG_RS04715 or EUDG_RS18450

15. Malonyl Coenzyme A-Acp Transacylase (MCOATA), EC 2.3.1.85
   acyl carrier protein + Malonyl-CoA <=> Coenzyme A + Malonyl-[acyl-carrier protein]  (cytosol)
   Genes: EUDG_RS24360 or WP_000191371.1

16. (3S)-3-Hydroxyacyl-CoA:NAD+ oxidoreductase (HACLCOAOR)
   (S)-3-Hydroxyacyl-CoA + Nicotinamide adenine dinucleotide <=> 3-Oxoacyl-CoA + proton + Nicotinamide adenine dinucleotide - reduced  (cytosol)
   Genes: EUDG_RS17355 or EUDG_RS09330

17. Palmitoyl Coenzyme A Hydrolase (HMR_0366), EC 3.1.2.2
   clupanodonyl CoA + Water => clupanodonic acid + Coenzyme A + proton  (cytosol)
   Genes: EUDG_RS04715 or EUDG_RS18450

18. Palmitoyl Coenzyme A Hydrolase (HMR_0382), EC 3.1.2.2
   11Z,14Z,17Z-Eicosatrienoyl Coenzyme A + Water => 11,14,17-Eicosatrienoic acid + Coenzyme A + proton  (cytosol)
   Genes: EUDG_RS04715 or EUDG_RS18450

19. Palmitoyl Coenzyme A Hydrolase (HMR_0414), EC 3.1.2.2
   adrenyl coenzyme A + Water => adrenic acid + Coenzyme A + proton  (cytosol)
   Genes: EUDG_RS04715 or EUDG_RS18450

20. Palmitoyl-CoA:retinol O-acyltransferase (PCOAAT)
   O2 + Palmitoyl-CoA (n-C16:0CoA) + All-trans-Retinol => Retinyl Palmitate + Coenzyme A + Water  (cytosol)
   Genes: WP_000582981.1 or WP_000086722.1 or EUDG_RS17805

21. (5-Glutamyl)-Peptide:Amino-Acid 5-Glutamyltransferase Arachidonic Acid Metabolism (r0641), EC 3.4.19.14
   Water + leukotriene C4(2-) <=> L-glutamate + Leukotriene D4  (cytosol)
   Genes: WP_000568407.1 or WP_000513775.1

Genes: EUDG_RS17350, EUDG_RS09335, WP_000656052.1, EUDG_RS14750, WP_001206184.1, WP_000815435.1, EUDG_RS02880, EUDG_RS24345, EUDG_RS24365, EUDG_RS04715, EUDG_RS18450, EUDG_RS06265, EUDG_RS17355, EUDG_RS09330, EUDG_RS24360, WP_000191371.1, WP_000582981.1, WP_000086722.1, EUDG_RS17805, WP_000568407.1, WP_000513775.1